Pathway: Glycolysis / Gluconeogenesis - Pseudomonas ogarae F113
KEGG pathway pfe00010
Organism: Pseudomonas ogarae F113 (Prokaryotes > Bacteria > other Gammaproteobacteria > Pseudomonas)
Genes are placed on KEGG's reference pathway by orthology. The organism may not use every step.
Class: Metabolism > Carbohydrate metabolism

Glycolysis is the process of converting glucose into pyruvate and generating small amounts of ATP (energy) and NADH (reducing power). It is a central pathway that produces important precursor metabolites: six-carbon compounds of glucose-6P and fructose-6P and three-carbon compounds of glycerone-P, glyceraldehyde-3P, glycerate-3P, phosphoenolpyruvate, and pyruvate. Acetyl-CoA, another important precursor metabolite, is produced by oxidative decarboxylation of pyruvate. When the enzyme genes of this pathway are examined in completely sequenced genomes, the reaction steps of three-carbon compounds from glycerone-P to pyruvate form a conserved core module, which is found in almost all organisms and which sometimes contains operon structures in bacterial genomes. Gluconeogenesis is a synthesis pathway of glucose from noncarbohydrate precursors. It is essentially a reversal of glycolysis with minor variations of alternative paths.

## Gluconeogenesis, oxaloacetate => fructose-6P (module M00003, complete in this genome)
1. Oxaloacetate => Phosphoenolpyruvate. ATP + Oxaloacetate <=> ADP + Phosphoenolpyruvate + CO2 (R00341, EC 4.1.1.49). Catalysed by phosphoenolpyruvate carboxykinase (ATP): pckA (PSF113_0288).
2. Phosphoenolpyruvate <=> 2-Phospho-D-glycerate. 2-Phospho-D-glycerate <=> Phosphoenolpyruvate + H2O (R00658, EC 4.2.1.11). Catalysed by enolase 1/2/3: eno (PSF113_1153).
3. 2-Phospho-D-glycerate <=> 3-Phospho-D-glycerate (R01518, EC 5.4.2.12). Catalysed by 2,3-bisphosphoglycerate-independent phosphoglycerate mutase: gpmI (PSF113_0354).
4. 3-Phospho-D-glycerate <=> 3-Phospho-D-glyceroyl phosphate. ATP + 3-Phospho-D-glycerate <=> ADP + 3-Phospho-D-glyceroyl phosphate (R01512, EC 2.7.2.3). Catalysed by phosphoglycerate kinase: pgk (PSF113_5485).
5. 3-Phospho-D-glyceroyl phosphate <=> D-Glyceraldehyde 3-phosphate. D-Glyceraldehyde 3-phosphate + Orthophosphate + NAD+ <=> 3-Phospho-D-glyceroyl phosphate + NADH + H+ (R01061, EC 1.2.1.12). Catalysed by glyceraldehyde 3-phosphate dehydrogenase (phosphorylating): PSF113_1277, PSF113_3974.
6. D-Glyceraldehyde 3-phosphate <=> Glycerone phosphate (R01015, EC 5.3.1.1). Catalysed by triosephosphate isomerase (TIM): tpiA (PSF113_0865).
7. Glycerone phosphate + D-Glyceraldehyde 3-phosphate <=> D-Fructose 1,6-bisphosphate. D-Fructose 1,6-bisphosphate <=> Glycerone phosphate + D-Glyceraldehyde 3-phosphate (R01068, EC 4.1.2.13). Catalysed by fructose-bisphosphate aldolase, class II: fda (PSF113_5482).
8. D-Fructose 1,6-bisphosphate => D-Fructose 6-phosphate. D-Fructose 1,6-bisphosphate + H2O <=> D-Fructose 6-phosphate + Orthophosphate (R00762, EC 3.1.3.11). Catalysed by fructose-1,6-bisphosphatase I: fbp (PSF113_0372).

## Pyruvate oxidation, pyruvate => acetyl-CoA (module M00307, complete in this genome)
1. Pyruvate + Thiamin diphosphate => 2-(alpha-Hydroxyethyl)thiamine diphosphate. Pyruvate + Thiamin diphosphate <=> 2-(alpha-Hydroxyethyl)thiamine diphosphate + CO2 (R00014, EC 1.2.4.1). Catalysed by pyruvate dehydrogenase E1 component: aceE (PSF113_0502), PSF113_3502.
2. 2-(alpha-Hydroxyethyl)thiamine diphosphate + Enzyme N6-(lipoyl)lysine <=> [Dihydrolipoyllysine-residue acetyltransferase] S-acetyldihydrolipoyllysine + Thiamin diphosphate (R03270, EC 1.2.4.1). Catalysed by pyruvate dehydrogenase E1 component: aceE, PSF113_3502.
3. [Dihydrolipoyllysine-residue acetyltransferase] S-acetyldihydrolipoyllysine <=> Acetyl-CoA + Enzyme N6-(dihydrolipoyl)lysine. Acetyl-CoA + Enzyme N6-(dihydrolipoyl)lysine <=> CoA + [Dihydrolipoyllysine-residue acetyltransferase] S-acetyldihydrolipoyllysine (R02569, EC 2.3.1.12). Catalysed by pyruvate dehydrogenase E2 component (dihydrolipoyllysine-residue acetyltransferase): PSF113_0501, PSF113_3716.
* Alternative to steps 1-3: Pyruvate => Acetyl-CoA. Pyruvate + CoA + NAD+ <=> Acetyl-CoA + CO2 + NADH + H+ (R00209, EC 1.2.1.104). Catalysed by pyruvate dehydrogenase E1 component: aceE, PSF113_3502; dihydrolipoyl dehydrogenase: PSF113_2343, PSF113_4238, lpd3 (PSF113_5877); pyruvate dehydrogenase E2 component (dihydrolipoyllysine-residue acetyltransferase): PSF113_0501, PSF113_3716.
4. Enzyme N6-(dihydrolipoyl)lysine <=> Enzyme N6-(lipoyl)lysine. Enzyme N6-(dihydrolipoyl)lysine + NAD+ <=> Enzyme N6-(lipoyl)lysine + NADH + H+ (R07618, EC 1.8.1.4). Catalysed by dihydrolipoyl dehydrogenase: PSF113_2343, PSF113_4238, lpd3.

## Glycolysis (Embden-Meyerhof pathway), glucose => pyruvate (module M00001, partly present)
1. alpha-D-Glucose => alpha-D-Glucose 6-phosphate. ATP + alpha-D-Glucose <=> ADP + alpha-D-Glucose 6-phosphate (R01786, EC 2.7.1.2). Catalysed by glucokinase: PSF113_1279.
2. alpha-D-Glucose 6-phosphate <=> D-Fructose 6-phosphate (R13199, EC 5.3.1.9). Catalysed by glucose-6-phosphate isomerase: pgi (PSF113_4997).
3. D-Fructose 6-phosphate => D-Fructose 1,6-bisphosphate. Reaction R00756 or R05805. No gene is listed for this step.
4. D-Fructose 1,6-bisphosphate <=> Glycerone phosphate + D-Glyceraldehyde 3-phosphate. Reaction R01068 (fda), as in step 7 of module M00003.
5. Glycerone phosphate <=> D-Glyceraldehyde 3-phosphate. Reaction R01015 (tpiA), as in step 6 of module M00003.
6. D-Glyceraldehyde 3-phosphate <=> 3-Phospho-D-glyceroyl phosphate. Reaction R01061 (PSF113_1277, PSF113_3974), as in step 5 of module M00003.
7. 3-Phospho-D-glyceroyl phosphate <=> 3-Phospho-D-glycerate. Reaction R01512 (pgk), as in step 4 of module M00003.
8. 3-Phospho-D-glycerate <=> 2-Phospho-D-glycerate. Reaction R01518 (gpmI), as in step 3 of module M00003.
9. 2-Phospho-D-glycerate <=> Phosphoenolpyruvate. Reaction R00658 (eno), as in step 2 of module M00003.
10. Phosphoenolpyruvate => Pyruvate. ATP + Pyruvate <=> ADP + Phosphoenolpyruvate (R00200, EC 2.7.1.40). Catalysed by pyruvate kinase: PSF113_4259, PSF113_4655.

## Further reactions
* alpha-D-Glucose <=> beta-D-Glucose (R01602, EC 5.1.3.3). Catalysed by aldose 1-epimerase: PSF113_2348, PSF113_3840.
* beta-D-Glucose => beta-D-Glucose 6-phosphate. ATP + beta-D-Glucose <=> ADP + beta-D-Glucose 6-phosphate (R01600, EC 2.7.1.2). Catalysed by glucokinase: PSF113_1279.
* alpha-D-Glucose 6-phosphate <=> beta-D-Glucose 6-phosphate (R02739, EC 5.1.3.15, 5.3.1.9). Catalysed by glucose-6-phosphate 1-epimerase: PSF113_0110; glucose-6-phosphate isomerase: pgi.
* alpha-D-Glucose 6-phosphate <=> beta-D-Fructose 6-phosphate (R02740, EC 5.3.1.9). Catalysed by glucose-6-phosphate isomerase: pgi.
* D-Glyceraldehyde 3-phosphate => 3-Phospho-D-glycerate. D-Glyceraldehyde 3-phosphate + NADP+ + H2O <=> 3-Phospho-D-glycerate + NADPH + H+ (R01058, EC 1.2.1.9). Catalysed by glyceraldehyde-3-phosphate dehydrogenase (NADP+): PSF113_2778.
* Pyruvate <=> Phosphoenolpyruvate. ATP + Pyruvate + H2O <=> AMP + Phosphoenolpyruvate + Orthophosphate (R00199, EC 2.7.9.2). Catalysed by pyruvate, water dikinase: ppsA (PSF113_1762).
* Acetate => Acetyl-CoA. ATP + Acetate + CoA <=> AMP + Diphosphate + Acetyl-CoA (R00235, EC 6.2.1.1). Catalysed by acetyl-CoA synthetase: PSF113_2849, acsA (PSF113_4495), ascA2 (PSF113_4998).
* Acetaldehyde <=> Acetate. Acetaldehyde + NAD+ + H2O <=> Acetate + NADH + H+ (R00710, EC 1.2.1.3). Catalysed by aldehyde dehydrogenase (NAD+): PSF113_2092, PSF113_2231, PSF113_2572, pnpD (PSF113_3442).
* Acetaldehyde <=> Acetate. Acetaldehyde + NADP+ + H2O <=> Acetate + NADPH + H+ (R00711, EC 1.2.1.-). Catalysed by aldehyde dehydrogenase: exaC (PSF113_2975), exaC2 (PSF113_5175).
* Ethanol <=> Acetaldehyde. Ethanol + NADP+ <=> Acetaldehyde + NADPH + H+ (R00746, EC 1.1.1.2). Catalysed by alcohol dehydrogenase (NADP+): PSF113_3945, PSF113_4119.
* Ethanol <=> Acetaldehyde. Ethanol + NAD+ <=> Acetaldehyde + NADH + H+ (R00754, EC 1.1.1.1). Catalysed by S-(hydroxymethyl)glutathione dehydrogenase / alcohol dehydrogenase: PSF113_1157, adhC (PSF113_2110); alcohol dehydrogenase, propanol-preferring: PSF113_2064, PSF113_3106; alcohol dehydrogenase: PSF113_1372.
* D-Glucose 1-phosphate <=> alpha-D-Glucose 6-phosphate (R00959, EC 5.4.2.2). Catalysed by phosphoglucomutase: PSF113_2773; phosphomannomutase / phosphoglucomutase: algC (PSF113_5762).
* Ethanol <=> Acetaldehyde. Ethanol + 2 Ferricytochrome c <=> 2 Ferrocytochrome c + Acetaldehyde + 2 H+ (R05198, EC 1.1.2.8). Catalysed by alcohol dehydrogenase (cytochrome c): PSF113_2976, PSF113_2981.

## Modules complete in this genome
* Glycolysis, core module involving three-carbon compounds (M00002)
* Gluconeogenesis, oxaloacetate => fructose-6P (M00003)
* Pyruvate oxidation, pyruvate => acetyl-CoA (M00307)
